Transport, extracellular in an organism or community that the file does not name (part 2 of 2)
Subsystem of Pseudomonas_E_yamanorum_MAG_02_testmultiplegenomes (TheMEMOLab/SalmonMicrobialGenomeAtlas_SMGA), a genome-scale metabolic model of an organism or community that the file does not name. It holds 179 reactions and 227 genes.

98. L-isoleucine transport via ABC system
   ATP [cytosol] + H2O [cytosol] + L-isoleucine [extracellular space] → ADP [cytosol] + H+ [cytosol] + L-isoleucine [cytosol] + phosphate [cytosol]
   Genes: (Pseudomonas_E_yamanorum_MAG_02__testmultiplegenomes.RAST.CDS.156 or Pseudomonas_E_yamanorum_MAG_02__testmultiplegenomes.RAST.CDS.2790) or (Pseudomonas_E_yamanorum_MAG_02__testmultiplegenomes.RAST.CDS.1316 or Pseudomonas_E_yamanorum_MAG_02__testmultiplegenomes.RAST.CDS.157 or Pseudomonas_E_yamanorum_MAG_02__testmultiplegenomes.RAST.CDS.2789) or Pseudomonas_E_yamanorum_MAG_02__testmultiplegenomes.RAST.CDS.2793 or (Pseudomonas_E_yamanorum_MAG_02__testmultiplegenomes.RAST.CDS.2791 or Pseudomonas_E_yamanorum_MAG_02__testmultiplegenomes.RAST.CDS.1107) or (Pseudomonas_E_yamanorum_MAG_02__testmultiplegenomes.RAST.CDS.1315 or Pseudomonas_E_yamanorum_MAG_02__testmultiplegenomes.RAST.CDS.2788)

99. Inosine Transport in via Proton Symport, Reversible
   H+ [extracellular space] + Inosine [extracellular space] ⇌ H+ [cytosol] + Inosine [cytosol]
   Genes: Pseudomonas_E_yamanorum_MAG_02__testmultiplegenomes.RAST.CDS.3408 or Pseudomonas_E_yamanorum_MAG_02__testmultiplegenomes.RAST.CDS.494

100. isethionate transport via ABC system
   ATP [cytosol] + H2O [cytosol] + Isethionic acid [extracellular space] → ADP [cytosol] + H+ [cytosol] + Isethionic acid [cytosol] + phosphate [cytosol]
   Genes: (Pseudomonas_E_yamanorum_MAG_02__testmultiplegenomes.RAST.CDS.1159 or Pseudomonas_E_yamanorum_MAG_02__testmultiplegenomes.RAST.CDS.4773) or ((Pseudomonas_E_yamanorum_MAG_02__testmultiplegenomes.RAST.CDS.2539 or Pseudomonas_E_yamanorum_MAG_02__testmultiplegenomes.RAST.CDS.1321) and (Pseudomonas_E_yamanorum_MAG_02__testmultiplegenomes.RAST.CDS.4700 or Pseudomonas_E_yamanorum_MAG_02__testmultiplegenomes.RAST.CDS.161)) or (Pseudomonas_E_yamanorum_MAG_02__testmultiplegenomes.RAST.CDS.844 or Pseudomonas_E_yamanorum_MAG_02__testmultiplegenomes.RAST.CDS.238) or Pseudomonas_E_yamanorum_MAG_02__testmultiplegenomes.RAST.CDS.237

101. Potassium ABC transporter, EC 3.6.3.10, 3.6.3.12
   ATP [cytosol] + H2O [cytosol] + potassium [extracellular space] → ADP [cytosol] + H+ [cytosol] + potassium [cytosol] + phosphate [cytosol]
   Genes: Pseudomonas_E_yamanorum_MAG_02__testmultiplegenomes.RAST.CDS.190 or Pseudomonas_E_yamanorum_MAG_02__testmultiplegenomes.RAST.CDS.1521 or Pseudomonas_E_yamanorum_MAG_02__testmultiplegenomes.RAST.CDS.1522

102. potassium irreversible transport  via proton symport
   H+ [extracellular space] + potassium [extracellular space] → H+ [cytosol] + potassium [cytosol]
   Genes: Pseudomonas_E_yamanorum_MAG_02__testmultiplegenomes.RAST.CDS.3348 or (Pseudomonas_E_yamanorum_MAG_02__testmultiplegenomes.RAST.CDS.80 or Pseudomonas_E_yamanorum_MAG_02__testmultiplegenomes.RAST.CDS.3508) or Pseudomonas_E_yamanorum_MAG_02__testmultiplegenomes.RAST.CDS.2188

103. L-cysteate transport via ABC system
   L-cysteate(1-) [extracellular space] + ATP [cytosol] + H2O [cytosol] → L-cysteate(1-) [cytosol] + ADP [cytosol] + H+ [cytosol] + phosphate [cytosol]
   Genes: (Pseudomonas_E_yamanorum_MAG_02__testmultiplegenomes.RAST.CDS.1321 or Pseudomonas_E_yamanorum_MAG_02__testmultiplegenomes.RAST.CDS.2539) and (Pseudomonas_E_yamanorum_MAG_02__testmultiplegenomes.RAST.CDS.161 or Pseudomonas_E_yamanorum_MAG_02__testmultiplegenomes.RAST.CDS.4700)

104. L-leucine transport via ABC system
   ATP [cytosol] + H2O [cytosol] + L-leucine [extracellular space] → ADP [cytosol] + H+ [cytosol] + L-leucine [cytosol] + phosphate [cytosol]
   Genes: (Pseudomonas_E_yamanorum_MAG_02__testmultiplegenomes.RAST.CDS.2790 or Pseudomonas_E_yamanorum_MAG_02__testmultiplegenomes.RAST.CDS.156) or (Pseudomonas_E_yamanorum_MAG_02__testmultiplegenomes.RAST.CDS.157 or Pseudomonas_E_yamanorum_MAG_02__testmultiplegenomes.RAST.CDS.2789 or Pseudomonas_E_yamanorum_MAG_02__testmultiplegenomes.RAST.CDS.1316) or Pseudomonas_E_yamanorum_MAG_02__testmultiplegenomes.RAST.CDS.2793 or (Pseudomonas_E_yamanorum_MAG_02__testmultiplegenomes.RAST.CDS.2791 or Pseudomonas_E_yamanorum_MAG_02__testmultiplegenomes.RAST.CDS.1107) or (Pseudomonas_E_yamanorum_MAG_02__testmultiplegenomes.RAST.CDS.1315 or Pseudomonas_E_yamanorum_MAG_02__testmultiplegenomes.RAST.CDS.2788)

105. Transport of malonate [extraorganism-cytosol](secondary symport)
   Malonate [extracellular space] + Sodium [extracellular space] ⇌ Malonate [cytosol] + Sodium [cytosol]
   Genes: Pseudomonas_E_yamanorum_MAG_02__testmultiplegenomes.RAST.CDS.196 and (Pseudomonas_E_yamanorum_MAG_02__testmultiplegenomes.RAST.CDS.292 or Pseudomonas_E_yamanorum_MAG_02__testmultiplegenomes.RAST.CDS.197)

106. maltohexaose transport via ABC system
   ATP [cytosol] + H2O [cytosol] + Maltohexaose [extracellular space] → ADP [cytosol] + H+ [cytosol] + Maltohexaose [cytosol] + phosphate [cytosol]
   Genes: Pseudomonas_E_yamanorum_MAG_02__testmultiplegenomes.RAST.CDS.5112

107. Maltotriose transport via ABC system, EC 3.6.3
   ATP [cytosol] + H2O [cytosol] + maltotriose [extracellular space] → ADP [cytosol] + H+ [cytosol] + maltotriose [cytosol] + phosphate [cytosol]
   Genes: Pseudomonas_E_yamanorum_MAG_02__testmultiplegenomes.RAST.CDS.5112

108. maltose transport via ABC system, EC 3.6.3.19
   ATP [cytosol] + H2O [cytosol] + Maltose [extracellular space] → ADP [cytosol] + H+ [cytosol] + Maltose [cytosol] + phosphate [cytosol]
   Genes: (Pseudomonas_E_yamanorum_MAG_02__testmultiplegenomes.RAST.CDS.4945 or Pseudomonas_E_yamanorum_MAG_02__testmultiplegenomes.RAST.CDS.3113) or Pseudomonas_E_yamanorum_MAG_02__testmultiplegenomes.RAST.CDS.5112 or (Pseudomonas_E_yamanorum_MAG_02__testmultiplegenomes.RAST.CDS.3112 or Pseudomonas_E_yamanorum_MAG_02__testmultiplegenomes.RAST.CDS.4944)

109. maltose transport via PEP:Pyr PTS
   Maltose [extracellular space] + Phosphoenolpyruvate [cytosol] → Maltose 6-phosphate [cytosol] + Pyruvate [cytosol]
   Genes: Pseudomonas_E_yamanorum_MAG_02__testmultiplegenomes.RAST.CDS.5112 or (Pseudomonas_E_yamanorum_MAG_02__testmultiplegenomes.RAST.CDS.1193 or Pseudomonas_E_yamanorum_MAG_02__testmultiplegenomes.RAST.CDS.5111 or Pseudomonas_E_yamanorum_MAG_02__testmultiplegenomes.RAST.CDS.5103)

110. D-malate reversible transport via proton symport
   H+ [extracellular space] + D-Malate [extracellular space] ⇌ H+ [cytosol] + D-Malate [cytosol]
   Genes: Pseudomonas_E_yamanorum_MAG_02__testmultiplegenomes.RAST.CDS.444 or Pseudomonas_E_yamanorum_MAG_02__testmultiplegenomes.RAST.CDS.5180 or Pseudomonas_E_yamanorum_MAG_02__testmultiplegenomes.RAST.CDS.2641

111. L-malate reversible transport via proton symport
   H+ [extracellular space] + L-malate [extracellular space] ⇌ H+ [cytosol] + L-malate [cytosol]
   Genes: Pseudomonas_E_yamanorum_MAG_02__testmultiplegenomes.RAST.CDS.1093

112. D-mannose transport via PEP:Pyr PTS
   D-Mannose [extracellular space] + Phosphoenolpyruvate [cytosol] → D-Mannose 6-phosphate [cytosol] + Pyruvate [cytosol]
   Genes: Pseudomonas_E_yamanorum_MAG_02__testmultiplegenomes.RAST.CDS.5111 or Pseudomonas_E_yamanorum_MAG_02__testmultiplegenomes.RAST.CDS.1193 or Pseudomonas_E_yamanorum_MAG_02__testmultiplegenomes.RAST.CDS.5103

113. L-methionyl-L-alanine transport via ABC system
   ATP [cytosol] + H2O [cytosol] + L-methionyl-L-alanine [extracellular space] → ADP [cytosol] + H+ [cytosol] + L-methionyl-L-alanine [cytosol] + phosphate [cytosol]
   Genes: Pseudomonas_E_yamanorum_MAG_02__testmultiplegenomes.RAST.CDS.3441

114. D-methionine transport via ABC system
   ATP [cytosol] + H2O [cytosol] + D-Methionine [extracellular space] → ADP [cytosol] + H+ [cytosol] + D-Methionine [cytosol] + phosphate [cytosol]
   Genes: Pseudomonas_E_yamanorum_MAG_02__testmultiplegenomes.RAST.CDS.2981 and Pseudomonas_E_yamanorum_MAG_02__testmultiplegenomes.RAST.CDS.2982

115. L-methionine S-oxide transport via ABC system
   ATP [cytosol] + H2O [cytosol] + L-Methionine Sulfoxide [extracellular space] → ADP [cytosol] + H+ [cytosol] + L-Methionine Sulfoxide [cytosol] + phosphate [cytosol]
   Genes: Pseudomonas_E_yamanorum_MAG_02__testmultiplegenomes.RAST.CDS.2981 and Pseudomonas_E_yamanorum_MAG_02__testmultiplegenomes.RAST.CDS.2982

116. L-methionine R-oxide transport via ABC system
   ATP [cytosol] + H2O [cytosol] + L-methionine-R-sulfoxide [extracellular space] → ADP [cytosol] + H+ [cytosol] + L-methionine-R-sulfoxide [cytosol] + phosphate [cytosol]
   Genes: Pseudomonas_E_yamanorum_MAG_02__testmultiplegenomes.RAST.CDS.2982 and Pseudomonas_E_yamanorum_MAG_02__testmultiplegenomes.RAST.CDS.2981

117. L-methionine transport via ABC system
   ATP [cytosol] + H2O [cytosol] + L-methionine [extracellular space] → ADP [cytosol] + H+ [cytosol] + L-methionine [cytosol] + phosphate [cytosol]
   Genes: (Pseudomonas_E_yamanorum_MAG_02__testmultiplegenomes.RAST.CDS.2982 and Pseudomonas_E_yamanorum_MAG_02__testmultiplegenomes.RAST.CDS.2981) or (Pseudomonas_E_yamanorum_MAG_02__testmultiplegenomes.RAST.CDS.2983 or Pseudomonas_E_yamanorum_MAG_02__testmultiplegenomes.RAST.CDS.3860)

118. mannitol transport via PEP:Pyr PTS
   D-Mannitol [extracellular space] + Phosphoenolpyruvate [cytosol] → D-Mannitol 1-phosphate [cytosol] + Pyruvate [cytosol]
   Genes: Pseudomonas_E_yamanorum_MAG_02__testmultiplegenomes.RAST.CDS.5103 or Pseudomonas_E_yamanorum_MAG_02__testmultiplegenomes.RAST.CDS.1193 or Pseudomonas_E_yamanorum_MAG_02__testmultiplegenomes.RAST.CDS.5111

119. manganese transport in via proton symport
   H+ [extracellular space] + Mn2+ [extracellular space] → H+ [cytosol] + Mn2+ [cytosol]

120. MOPS transport via ABC system
   ATP [cytosol] + H2O [cytosol] + 3-(n-Morpholino)Propanesulfonic Acid [extracellular space] → ADP [cytosol] + H+ [cytosol] + 3-(n-Morpholino)Propanesulfonic Acid [cytosol] + phosphate [cytosol]
   Genes: (Pseudomonas_E_yamanorum_MAG_02__testmultiplegenomes.RAST.CDS.161 or Pseudomonas_E_yamanorum_MAG_02__testmultiplegenomes.RAST.CDS.4700) and (Pseudomonas_E_yamanorum_MAG_02__testmultiplegenomes.RAST.CDS.2539 or Pseudomonas_E_yamanorum_MAG_02__testmultiplegenomes.RAST.CDS.1321)

121. methanesulfonate transport via ABC system (periplasm)
   ATP [cytosol] + H2O [cytosol] + methanesulfonate [extracellular space] → ADP [cytosol] + H+ [cytosol] + methanesulfonate [cytosol] + phosphate [cytosol]
   Genes: (Pseudomonas_E_yamanorum_MAG_02__testmultiplegenomes.RAST.CDS.4773 or Pseudomonas_E_yamanorum_MAG_02__testmultiplegenomes.RAST.CDS.1159) or ((Pseudomonas_E_yamanorum_MAG_02__testmultiplegenomes.RAST.CDS.4700 or Pseudomonas_E_yamanorum_MAG_02__testmultiplegenomes.RAST.CDS.161) and (Pseudomonas_E_yamanorum_MAG_02__testmultiplegenomes.RAST.CDS.2539 or Pseudomonas_E_yamanorum_MAG_02__testmultiplegenomes.RAST.CDS.1321)) or (Pseudomonas_E_yamanorum_MAG_02__testmultiplegenomes.RAST.CDS.844 or Pseudomonas_E_yamanorum_MAG_02__testmultiplegenomes.RAST.CDS.238) or Pseudomonas_E_yamanorum_MAG_02__testmultiplegenomes.RAST.CDS.237

122. Sodium Proton Antiporter (H:Na Is 1:1)
   H+ [extracellular space] + Sodium [cytosol] ⇌ H+ [cytosol] + Sodium [extracellular space]
   Genes: (Pseudomonas_E_yamanorum_MAG_02__testmultiplegenomes.RAST.CDS.1061 or Pseudomonas_E_yamanorum_MAG_02__testmultiplegenomes.RAST.CDS.3250) or Pseudomonas_E_yamanorum_MAG_02__testmultiplegenomes.RAST.CDS.4866 or Pseudomonas_E_yamanorum_MAG_02__testmultiplegenomes.RAST.CDS.4866 or Pseudomonas_E_yamanorum_MAG_02__testmultiplegenomes.RAST.CDS.361 or (Pseudomonas_E_yamanorum_MAG_02__testmultiplegenomes.RAST.CDS.1519 or Pseudomonas_E_yamanorum_MAG_02__testmultiplegenomes.RAST.CDS.937)

123. Transport of Ammonium ion
   Ammonium [extracellular space] ⇌ Ammonium [cytosol]

124. nickel transport via ABC system, EC 3.6.3.24
   ATP [cytosol] + H2O [cytosol] + nickel [extracellular space] → ADP [cytosol] + H+ [cytosol] + nickel [cytosol] + phosphate [cytosol]
   Genes: (Pseudomonas_E_yamanorum_MAG_02__testmultiplegenomes.RAST.CDS.5097 or Pseudomonas_E_yamanorum_MAG_02__testmultiplegenomes.RAST.CDS.1153 or Pseudomonas_E_yamanorum_MAG_02__testmultiplegenomes.RAST.CDS.1552 or Pseudomonas_E_yamanorum_MAG_02__testmultiplegenomes.RAST.CDS.1115 or Pseudomonas_E_yamanorum_MAG_02__testmultiplegenomes.RAST.CDS.4049 or Pseudomonas_E_yamanorum_MAG_02__testmultiplegenomes.RAST.CDS.3826 or Pseudomonas_E_yamanorum_MAG_02__testmultiplegenomes.RAST.CDS.300) or (Pseudomonas_E_yamanorum_MAG_02__testmultiplegenomes.RAST.CDS.5095 or Pseudomonas_E_yamanorum_MAG_02__testmultiplegenomes.RAST.CDS.301) or Pseudomonas_E_yamanorum_MAG_02__testmultiplegenomes.RAST.CDS.2881 or Pseudomonas_E_yamanorum_MAG_02__testmultiplegenomes.RAST.CDS.3822

125. NMN permease
   NMN [extracellular space] → NMN [cytosol]
   Genes: Pseudomonas_E_yamanorum_MAG_02__testmultiplegenomes.RAST.CDS.2876

126. nitrite transport in via proton symport, reversible
   H+ [extracellular space] + Nitrite [extracellular space] ⇌ H+ [cytosol] + Nitrite [cytosol]
   Genes: Pseudomonas_E_yamanorum_MAG_02__testmultiplegenomes.RAST.CDS.1399

127. nitrate transport in via proton symport
   H+ [extracellular space] + Nitrate [extracellular space] → H+ [cytosol] + Nitrate [cytosol]
   Genes: Pseudomonas_E_yamanorum_MAG_02__testmultiplegenomes.RAST.CDS.1399

128. O2 transport in via diffusion
   O2 [extracellular space] → O2 [cytosol]

129. Octadecanoate transport via proton symport
   H+ [extracellular space] + octadecanoate (n-C18:0) [extracellular space] → H+ [cytosol] + octadecanoate (n-C18:0) [cytosol]
   Genes: Pseudomonas_E_yamanorum_MAG_02__testmultiplegenomes.RAST.CDS.3397 or Pseudomonas_E_yamanorum_MAG_02__testmultiplegenomes.RAST.CDS.5128 or Pseudomonas_E_yamanorum_MAG_02__testmultiplegenomes.RAST.CDS.863

130. Oxalate secretion by diffusion
   oxalate(2-) [cytosol] → oxalate(2-) [extracellular space]

131. Lead (Pb+2) ABC transporter
   ATP [cytosol] + H2O [cytosol] + Lead [cytosol] → ADP [cytosol] + H+ [cytosol] + Lead [extracellular space] + phosphate [cytosol]
   Genes: Pseudomonas_E_yamanorum_MAG_02__testmultiplegenomes.RAST.CDS.3846 or Pseudomonas_E_yamanorum_MAG_02__testmultiplegenomes.RAST.CDS.1683 or Pseudomonas_E_yamanorum_MAG_02__testmultiplegenomes.RAST.CDS.663

132. L-phenylalanine reversible transport via proton symport
   H+ [extracellular space] + L-phenylalanine [extracellular space] ⇌ H+ [cytosol] + L-phenylalanine [cytosol]
   Genes: Pseudomonas_E_yamanorum_MAG_02__testmultiplegenomes.RAST.CDS.3932 or Pseudomonas_E_yamanorum_MAG_02__testmultiplegenomes.RAST.CDS.355

133. phosphate transport via ABC system, EC 3.6.3.27
   ATP [cytosol] + H2O [cytosol] + phosphate [extracellular space] → ADP [cytosol] + H+ [cytosol] + 2 phosphate [cytosol]
   Genes: (Pseudomonas_E_yamanorum_MAG_02__testmultiplegenomes.RAST.CDS.3706 or Pseudomonas_E_yamanorum_MAG_02__testmultiplegenomes.RAST.CDS.1246) or Pseudomonas_E_yamanorum_MAG_02__testmultiplegenomes.RAST.CDS.3707 or (Pseudomonas_E_yamanorum_MAG_02__testmultiplegenomes.RAST.CDS.3709 or Pseudomonas_E_yamanorum_MAG_02__testmultiplegenomes.RAST.CDS.451) or Pseudomonas_E_yamanorum_MAG_02__testmultiplegenomes.RAST.CDS.1081 or (Pseudomonas_E_yamanorum_MAG_02__testmultiplegenomes.RAST.CDS.3708 or Pseudomonas_E_yamanorum_MAG_02__testmultiplegenomes.RAST.CDS.450)

134. PIt6b irreversible
   H+ [extracellular space] + phosphate [extracellular space] → H+ [cytosol] + phosphate [cytosol]
   Genes: Pseudomonas_E_yamanorum_MAG_02__testmultiplegenomes.RAST.CDS.2085 or Pseudomonas_E_yamanorum_MAG_02__testmultiplegenomes.RAST.CDS.1265

135. PIt7ir
   3 Sodium [extracellular space] + phosphate [extracellular space] → 3 Sodium [cytosol] + phosphate [cytosol]
   Genes: Pseudomonas_E_yamanorum_MAG_02__testmultiplegenomes.RAST.CDS.1368 or Pseudomonas_E_yamanorum_MAG_02__testmultiplegenomes.RAST.CDS.423

136. Pantothenate transport via ECF transporter
   ATP [cytosol] + H2O [cytosol] + (R)-Pantothenate [extracellular space] → ADP [cytosol] + H+ [cytosol] + phosphate [cytosol] + (R)-Pantothenate [cytosol]

137. Diphosphate export via proton symport
   H+ [cytosol] + Diphosphate [cytosol] → H+ [extracellular space] + Diphosphate [extracellular space]
   Genes: Pseudomonas_E_yamanorum_MAG_02__testmultiplegenomes.RAST.CDS.1265 or Pseudomonas_E_yamanorum_MAG_02__testmultiplegenomes.RAST.CDS.2085

138. phosphonate transport via ABC system
   ATP [cytosol] + H2O [cytosol] + Phosphonate [extracellular space] ⇌ ADP [cytosol] + H+ [cytosol] + phosphate [cytosol] + Phosphonate [cytosol]
   Genes: Pseudomonas_E_yamanorum_MAG_02__testmultiplegenomes.RAST.CDS.4877 or Pseudomonas_E_yamanorum_MAG_02__testmultiplegenomes.RAST.CDS.4320

139. Transport of Proline via Pat4
   L-proline [extracellular space] ⇌ L-proline [cytosol]
   Genes: Pseudomonas_E_yamanorum_MAG_02__testmultiplegenomes.RAST.CDS.1247 or Pseudomonas_E_yamanorum_MAG_02__testmultiplegenomes.RAST.CDS.2286 or Pseudomonas_E_yamanorum_MAG_02__testmultiplegenomes.RAST.CDS.5168 or Pseudomonas_E_yamanorum_MAG_02__testmultiplegenomes.RAST.CDS.449 or Pseudomonas_E_yamanorum_MAG_02__testmultiplegenomes.RAST.CDS.5347

140. L-proline transport via ABC system
   ATP [cytosol] + H2O [cytosol] + L-proline [extracellular space] → ADP [cytosol] + H+ [cytosol] + phosphate [cytosol] + L-proline [cytosol]
   Genes: (Pseudomonas_E_yamanorum_MAG_02__testmultiplegenomes.RAST.CDS.5269 or Pseudomonas_E_yamanorum_MAG_02__testmultiplegenomes.RAST.CDS.1158) or Pseudomonas_E_yamanorum_MAG_02__testmultiplegenomes.RAST.CDS.1456 or Pseudomonas_E_yamanorum_MAG_02__testmultiplegenomes.RAST.CDS.1455

141. L proline transport in via proton symport
   H+ [extracellular space] + L-proline [extracellular space] → H+ [cytosol] + L-proline [cytosol]
   Genes: Pseudomonas_E_yamanorum_MAG_02__testmultiplegenomes.RAST.CDS.5347 or Pseudomonas_E_yamanorum_MAG_02__testmultiplegenomes.RAST.CDS.1247 or Pseudomonas_E_yamanorum_MAG_02__testmultiplegenomes.RAST.CDS.2286 or Pseudomonas_E_yamanorum_MAG_02__testmultiplegenomes.RAST.CDS.449 or Pseudomonas_E_yamanorum_MAG_02__testmultiplegenomes.RAST.CDS.5168

142. Na+/Proline-L Symporter
   Sodium [extracellular space] + L-proline [extracellular space] → Sodium [cytosol] + L-proline [cytosol]
   Genes: Pseudomonas_E_yamanorum_MAG_02__testmultiplegenomes.RAST.CDS.3229

143. Putrescine-ABC transport, EC 3.6.3.31
   ATP [cytosol] + H2O [cytosol] + Putrescine [extracellular space] → ADP [cytosol] + H+ [cytosol] + phosphate [cytosol] + Putrescine [cytosol]
   Genes: (Pseudomonas_E_yamanorum_MAG_02__testmultiplegenomes.RAST.CDS.3763 and Pseudomonas_E_yamanorum_MAG_02__testmultiplegenomes.RAST.CDS.3762) or (Pseudomonas_E_yamanorum_MAG_02__testmultiplegenomes.RAST.CDS.257 or Pseudomonas_E_yamanorum_MAG_02__testmultiplegenomes.RAST.CDS.1404 or Pseudomonas_E_yamanorum_MAG_02__testmultiplegenomes.RAST.CDS.4471 or Pseudomonas_E_yamanorum_MAG_02__testmultiplegenomes.RAST.CDS.2806 or Pseudomonas_E_yamanorum_MAG_02__testmultiplegenomes.RAST.CDS.2805 or Pseudomonas_E_yamanorum_MAG_02__testmultiplegenomes.RAST.CDS.4073)

144. putrescine transport in via proton symport
   H+ [extracellular space] + Putrescine [extracellular space] → H+ [cytosol] + Putrescine [cytosol]
   Genes: Pseudomonas_E_yamanorum_MAG_02__testmultiplegenomes.RAST.CDS.405

145. Transport of Pyridoxal
   Pyridoxal [extracellular space] ⇌ Pyridoxal [cytosol]

146. riboflavin transport in via proton symport reversible
   H+ [extracellular space] + Riboflavin [extracellular space] ⇌ H+ [cytosol] + Riboflavin [cytosol]

147. salicin transport via PEP:Pyr PTS
   Phosphoenolpyruvate [cytosol] + Salicin [extracellular space] → Pyruvate [cytosol] + Salicin 6-phosphate [cytosol]
   Genes: Pseudomonas_E_yamanorum_MAG_02__testmultiplegenomes.RAST.CDS.1193 or Pseudomonas_E_yamanorum_MAG_02__testmultiplegenomes.RAST.CDS.5111 or Pseudomonas_E_yamanorum_MAG_02__testmultiplegenomes.RAST.CDS.5103

148. D sorbitol transport via PEPPyr PTS
   Phosphoenolpyruvate [cytosol] + D-glucitol [extracellular space] → Pyruvate [cytosol] + D-Sorbitol 6-phosphate [cytosol]
   Genes: Pseudomonas_E_yamanorum_MAG_02__testmultiplegenomes.RAST.CDS.5111 or Pseudomonas_E_yamanorum_MAG_02__testmultiplegenomes.RAST.CDS.1193 or Pseudomonas_E_yamanorum_MAG_02__testmultiplegenomes.RAST.CDS.5103

149. L-serine reversible transport via proton symport
   H+ [extracellular space] + L-serine [extracellular space] ⇌ H+ [cytosol] + L-serine [cytosol]
   Genes: (Pseudomonas_E_yamanorum_MAG_02__testmultiplegenomes.RAST.CDS.989 or Pseudomonas_E_yamanorum_MAG_02__testmultiplegenomes.RAST.CDS.4163) or (Pseudomonas_E_yamanorum_MAG_02__testmultiplegenomes.RAST.CDS.758 or Pseudomonas_E_yamanorum_MAG_02__testmultiplegenomes.RAST.CDS.2924)

150. Siroheme transport via ABC system
   ATP [cytosol] + H2O [cytosol] + Siroheme [extracellular space] → ADP [cytosol] + H+ [cytosol] + phosphate [cytosol] + Siroheme [cytosol]

151. sulfate transport in via proton symport
   H+ [extracellular space] + sulfate [extracellular space] ⇌ H+ [cytosol] + sulfate [cytosol]
   Genes: Pseudomonas_E_yamanorum_MAG_02__testmultiplegenomes.RAST.CDS.3369 or Pseudomonas_E_yamanorum_MAG_02__testmultiplegenomes.RAST.CDS.4939

152. spermidine transport via ABC system, EC 3.6.3.31
   ATP [cytosol] + H2O [cytosol] + Spermidine [extracellular space] → ADP [cytosol] + H+ [cytosol] + phosphate [cytosol] + Spermidine [cytosol]
   Genes: Pseudomonas_E_yamanorum_MAG_02__testmultiplegenomes.RAST.CDS.3762 and Pseudomonas_E_yamanorum_MAG_02__testmultiplegenomes.RAST.CDS.3763

153. succinate transport via proton symport
   H+ [extracellular space] + Succinate [extracellular space] ⇌ H+ [cytosol] + Succinate [cytosol]

154. sucrose transport via PEP:Pyr PTS
   Phosphoenolpyruvate [cytosol] + Sucrose [extracellular space] → Pyruvate [cytosol] + Sucrose 6-phosphate [cytosol]
   Genes: Pseudomonas_E_yamanorum_MAG_02__testmultiplegenomes.RAST.CDS.5103 or Pseudomonas_E_yamanorum_MAG_02__testmultiplegenomes.RAST.CDS.5111 or Pseudomonas_E_yamanorum_MAG_02__testmultiplegenomes.RAST.CDS.1193

155. sulfoacetate transport via ABC system
   ATP [cytosol] + H2O [cytosol] + sulfoacetate [extracellular space] → ADP [cytosol] + H+ [cytosol] + phosphate [cytosol] + sulfoacetate [cytosol]
   Genes: (Pseudomonas_E_yamanorum_MAG_02__testmultiplegenomes.RAST.CDS.1159 or Pseudomonas_E_yamanorum_MAG_02__testmultiplegenomes.RAST.CDS.4773) or ((Pseudomonas_E_yamanorum_MAG_02__testmultiplegenomes.RAST.CDS.1321 or Pseudomonas_E_yamanorum_MAG_02__testmultiplegenomes.RAST.CDS.2539) and (Pseudomonas_E_yamanorum_MAG_02__testmultiplegenomes.RAST.CDS.4700 or Pseudomonas_E_yamanorum_MAG_02__testmultiplegenomes.RAST.CDS.161)) or (Pseudomonas_E_yamanorum_MAG_02__testmultiplegenomes.RAST.CDS.238 or Pseudomonas_E_yamanorum_MAG_02__testmultiplegenomes.RAST.CDS.844) or Pseudomonas_E_yamanorum_MAG_02__testmultiplegenomes.RAST.CDS.237

156. sulfate transport via ABC system, EC 3.6.3.25
   ATP [cytosol] + H2O [cytosol] + sulfate [extracellular space] → ADP [cytosol] + H+ [cytosol] + phosphate [cytosol] + sulfate [cytosol]
   Genes: Pseudomonas_E_yamanorum_MAG_02__testmultiplegenomes.RAST.CDS.960 and (Pseudomonas_E_yamanorum_MAG_02__testmultiplegenomes.RAST.CDS.903 or Pseudomonas_E_yamanorum_MAG_02__testmultiplegenomes.RAST.CDS.959) and Pseudomonas_E_yamanorum_MAG_02__testmultiplegenomes.RAST.CDS.902

157. taurine transport via ABC system, EC 3.6.3.36
   ATP [cytosol] + H2O [cytosol] + Taurine [extracellular space] → ADP [cytosol] + H+ [cytosol] + phosphate [cytosol] + Taurine [cytosol]
   Genes: ((Pseudomonas_E_yamanorum_MAG_02__testmultiplegenomes.RAST.CDS.161 or Pseudomonas_E_yamanorum_MAG_02__testmultiplegenomes.RAST.CDS.4700) and (Pseudomonas_E_yamanorum_MAG_02__testmultiplegenomes.RAST.CDS.2539 or Pseudomonas_E_yamanorum_MAG_02__testmultiplegenomes.RAST.CDS.1321)) or (Pseudomonas_E_yamanorum_MAG_02__testmultiplegenomes.RAST.CDS.1105 or Pseudomonas_E_yamanorum_MAG_02__testmultiplegenomes.RAST.CDS.1545 or Pseudomonas_E_yamanorum_MAG_02__testmultiplegenomes.RAST.CDS.2937) or Pseudomonas_E_yamanorum_MAG_02__testmultiplegenomes.RAST.CDS.2938 or Pseudomonas_E_yamanorum_MAG_02__testmultiplegenomes.RAST.CDS.2649 or Pseudomonas_E_yamanorum_MAG_02__testmultiplegenomes.RAST.CDS.2939

158. Thymidine Transport in via Proton Symport Reversible
   H+ [extracellular space] + Thymidine [extracellular space] ⇌ H+ [cytosol] + Thymidine [cytosol]
   Genes: Pseudomonas_E_yamanorum_MAG_02__testmultiplegenomes.RAST.CDS.3408 or Pseudomonas_E_yamanorum_MAG_02__testmultiplegenomes.RAST.CDS.494

159. Thiamine Transport in via Proton Antiport
   H+ [cytosol] + Thiamin [extracellular space] ⇌ H+ [extracellular space] + Thiamin [cytosol]
   Genes: Pseudomonas_E_yamanorum_MAG_02__testmultiplegenomes.RAST.CDS.893 or Pseudomonas_E_yamanorum_MAG_02__testmultiplegenomes.RAST.CDS.3981 or Pseudomonas_E_yamanorum_MAG_02__testmultiplegenomes.RAST.CDS.3033

160. trehalose transport via PEP:Pyr PTS, EC 2.7.1.69
   Phosphoenolpyruvate [cytosol] + Trehalose [extracellular space] → Pyruvate [cytosol] + alpha,alpha-Trehalose 6-phosphate [cytosol]
   Genes: Pseudomonas_E_yamanorum_MAG_02__testmultiplegenomes.RAST.CDS.5114 or Pseudomonas_E_yamanorum_MAG_02__testmultiplegenomes.RAST.CDS.5114 or (Pseudomonas_E_yamanorum_MAG_02__testmultiplegenomes.RAST.CDS.1193 or Pseudomonas_E_yamanorum_MAG_02__testmultiplegenomes.RAST.CDS.5111 or Pseudomonas_E_yamanorum_MAG_02__testmultiplegenomes.RAST.CDS.5103)

161. L-tryptophan reversible transport via proton symport
   H+ [extracellular space] + L-tryptophan [extracellular space] ⇌ H+ [cytosol] + L-tryptophan [cytosol]
   Genes: Pseudomonas_E_yamanorum_MAG_02__testmultiplegenomes.RAST.CDS.3932 or Pseudomonas_E_yamanorum_MAG_02__testmultiplegenomes.RAST.CDS.355

162. thiosulfate transport via ABC system, EC 3.6.3.25
   ATP [cytosol] + H2O [cytosol] + thiosulfate(2-) [extracellular space] → ADP [cytosol] + H+ [cytosol] + phosphate [cytosol] + thiosulfate(2-) [cytosol]
   Genes: Pseudomonas_E_yamanorum_MAG_02__testmultiplegenomes.RAST.CDS.902

163. Tetradecanoate transport via proton symport
   H+ [extracellular space] + tetradecanoate (n-C14:0) [extracellular space] → H+ [cytosol] + tetradecanoate (n-C14:0) [cytosol]
   Genes: Pseudomonas_E_yamanorum_MAG_02__testmultiplegenomes.RAST.CDS.5128 or Pseudomonas_E_yamanorum_MAG_02__testmultiplegenomes.RAST.CDS.863 or Pseudomonas_E_yamanorum_MAG_02__testmultiplegenomes.RAST.CDS.3397

164. L-tyrosine reversible transport via proton symport
   H+ [extracellular space] + L-tyrosine [extracellular space] ⇌ H+ [cytosol] + L-tyrosine [cytosol]
   Genes: Pseudomonas_E_yamanorum_MAG_02__testmultiplegenomes.RAST.CDS.3932 or Pseudomonas_E_yamanorum_MAG_02__testmultiplegenomes.RAST.CDS.355

165. uracil transport in via proton symport
   H+ [extracellular space] + uracil [extracellular space] → H+ [cytosol] + uracil [cytosol]
   Genes: Pseudomonas_E_yamanorum_MAG_02__testmultiplegenomes.RAST.CDS.3981 or Pseudomonas_E_yamanorum_MAG_02__testmultiplegenomes.RAST.CDS.3033 or Pseudomonas_E_yamanorum_MAG_02__testmultiplegenomes.RAST.CDS.893

166. Uridine Transport in via Proton Symport Reversible
   H+ [extracellular space] + Uridine [extracellular space] ⇌ H+ [cytosol] + Uridine [cytosol]
   Genes: Pseudomonas_E_yamanorum_MAG_02__testmultiplegenomes.RAST.CDS.3408 or Pseudomonas_E_yamanorum_MAG_02__testmultiplegenomes.RAST.CDS.494

167. L-valine transport via ABC system
   ATP [cytosol] + H2O [cytosol] + L-valine [extracellular space] → ADP [cytosol] + H+ [cytosol] + phosphate [cytosol] + L-valine [cytosol]
   Genes: (Pseudomonas_E_yamanorum_MAG_02__testmultiplegenomes.RAST.CDS.156 or Pseudomonas_E_yamanorum_MAG_02__testmultiplegenomes.RAST.CDS.2790) or (Pseudomonas_E_yamanorum_MAG_02__testmultiplegenomes.RAST.CDS.2789 or Pseudomonas_E_yamanorum_MAG_02__testmultiplegenomes.RAST.CDS.157 or Pseudomonas_E_yamanorum_MAG_02__testmultiplegenomes.RAST.CDS.1316) or Pseudomonas_E_yamanorum_MAG_02__testmultiplegenomes.RAST.CDS.2793 or (Pseudomonas_E_yamanorum_MAG_02__testmultiplegenomes.RAST.CDS.2791 or Pseudomonas_E_yamanorum_MAG_02__testmultiplegenomes.RAST.CDS.1107) or (Pseudomonas_E_yamanorum_MAG_02__testmultiplegenomes.RAST.CDS.2788 or Pseudomonas_E_yamanorum_MAG_02__testmultiplegenomes.RAST.CDS.1315)

168. xanthine transport in via proton symport
   H+ [extracellular space] + Xanthine [extracellular space] → H+ [cytosol] + Xanthine [cytosol]
   Genes: Pseudomonas_E_yamanorum_MAG_02__testmultiplegenomes.RAST.CDS.855 or Pseudomonas_E_yamanorum_MAG_02__testmultiplegenomes.RAST.CDS.4015

169. D-xylose transport via ABC system
   ATP [cytosol] + H2O [cytosol] + aldehydo-D-xylose [extracellular space] → ADP [cytosol] + H+ [cytosol] + phosphate [cytosol] + aldehydo-D-xylose [cytosol]
   Genes: Pseudomonas_E_yamanorum_MAG_02__testmultiplegenomes.RAST.CDS.5288 or Pseudomonas_E_yamanorum_MAG_02__testmultiplegenomes.RAST.CDS.5287 or Pseudomonas_E_yamanorum_MAG_02__testmultiplegenomes.RAST.CDS.5286 or Pseudomonas_E_yamanorum_MAG_02__testmultiplegenomes.RAST.CDS.388

170. Copper transport via ABC system, EC 3.6.3.4
   ATP [cytosol] + Cu2+ [extracellular space] + H2O [cytosol] → ADP [cytosol] + Cu2+ [cytosol] + H+ [cytosol] + phosphate [cytosol]
   Genes: Pseudomonas_E_yamanorum_MAG_02__testmultiplegenomes.RAST.CDS.663 or Pseudomonas_E_yamanorum_MAG_02__testmultiplegenomes.RAST.CDS.4754 or Pseudomonas_E_yamanorum_MAG_02__testmultiplegenomes.RAST.CDS.1683 or Pseudomonas_E_yamanorum_MAG_02__testmultiplegenomes.RAST.CDS.3846

171. Copper export via ATPase, EC 3.6.3, 3.6.3.4
   ATP [cytosol] + Cu2+ [cytosol] + H2O [cytosol] → ADP [cytosol] + Cu2+ [extracellular space] + H+ [cytosol] + phosphate [cytosol]
   Genes: Pseudomonas_E_yamanorum_MAG_02__testmultiplegenomes.RAST.CDS.1683 or Pseudomonas_E_yamanorum_MAG_02__testmultiplegenomes.RAST.CDS.4754 or Pseudomonas_E_yamanorum_MAG_02__testmultiplegenomes.RAST.CDS.663 or Pseudomonas_E_yamanorum_MAG_02__testmultiplegenomes.RAST.CDS.3846

172. Transport of Ferrous Iron into Blood
   Fe3+ [cytosol] → Fe3+ [extracellular space]

173. iron (III) transport via ABC system, EC 3.6.3.30
   ATP [cytosol] + Fe3+ [extracellular space] + H2O [cytosol] → ADP [cytosol] + Fe3+ [cytosol] + H+ [cytosol] + phosphate [cytosol]
   Genes: Pseudomonas_E_yamanorum_MAG_02__testmultiplegenomes.RAST.CDS.3232

174. iron III transport
   Fe3+ [extracellular space] → Fe3+ [cytosol]
   Genes: (Pseudomonas_E_yamanorum_MAG_02__testmultiplegenomes.RAST.CDS.2970 or Pseudomonas_E_yamanorum_MAG_02__testmultiplegenomes.RAST.CDS.2688) and (Pseudomonas_E_yamanorum_MAG_02__testmultiplegenomes.RAST.CDS.2689 or Pseudomonas_E_yamanorum_MAG_02__testmultiplegenomes.RAST.CDS.2971)

175. iron (III) dicitrate transport via ABC system
   ATP [cytosol] + 2 Citrate [extracellular space] + Fe3+ [extracellular space] + H2O [cytosol] → ADP [cytosol] + 2 Citrate [cytosol] + Fe3+ [cytosol] + H+ [cytosol] + phosphate [cytosol]
   Genes: Pseudomonas_E_yamanorum_MAG_02__testmultiplegenomes.RAST.CDS.3597

176. L-lysine transport via ABC system, EC 3.6.3.21
   ATP [cytosol] + H2O [cytosol] + L-lysine [extracellular space] → ADP [cytosol] + H+ [cytosol] + L-lysine [cytosol] + phosphate [cytosol]
   Genes: Pseudomonas_E_yamanorum_MAG_02__testmultiplegenomes.RAST.CDS.3589 or (Pseudomonas_E_yamanorum_MAG_02__testmultiplegenomes.RAST.CDS.16 or Pseudomonas_E_yamanorum_MAG_02__testmultiplegenomes.RAST.CDS.3588) or Pseudomonas_E_yamanorum_MAG_02__testmultiplegenomes.RAST.CDS.3585 or Pseudomonas_E_yamanorum_MAG_02__testmultiplegenomes.RAST.CDS.3587

177. L-lysine transport out via proton antiport reversible
   H+ [extracellular space] + L-lysine [cytosol] ⇌ H+ [cytosol] + L-lysine [extracellular space]
   Genes: Pseudomonas_E_yamanorum_MAG_02__testmultiplegenomes.RAST.CDS.4847 or Pseudomonas_E_yamanorum_MAG_02__testmultiplegenomes.RAST.CDS.5403 or Pseudomonas_E_yamanorum_MAG_02__testmultiplegenomes.RAST.CDS.4187 or Pseudomonas_E_yamanorum_MAG_02__testmultiplegenomes.RAST.CDS.5420 or Pseudomonas_E_yamanorum_MAG_02__testmultiplegenomes.RAST.CDS.4285 or Pseudomonas_E_yamanorum_MAG_02__testmultiplegenomes.RAST.CDS.4298 or Pseudomonas_E_yamanorum_MAG_02__testmultiplegenomes.RAST.CDS.4168 or Pseudomonas_E_yamanorum_MAG_02__testmultiplegenomes.RAST.CDS.2999 or Pseudomonas_E_yamanorum_MAG_02__testmultiplegenomes.RAST.CDS.991

178. magnesium transport via ABC system, EC 3.6.3.2
   ATP [cytosol] + H2O [cytosol] + magnesium [extracellular space] → ADP [cytosol] + H+ [cytosol] + magnesium [cytosol] + phosphate [cytosol]

179. magnesium transport in/out via permease (no H+)
   magnesium [cytosol] ⇌ magnesium [extracellular space]
   Genes: Pseudomonas_E_yamanorum_MAG_02__testmultiplegenomes.RAST.CDS.1492 or Pseudomonas_E_yamanorum_MAG_02__testmultiplegenomes.RAST.CDS.4806 or Pseudomonas_E_yamanorum_MAG_02__testmultiplegenomes.RAST.CDS.5295 or Pseudomonas_E_yamanorum_MAG_02__testmultiplegenomes.RAST.CDS.1446